daidzein conjugates interconversion in an organism or community that the file does not name
Subsystem of metaCyc (sthiele/pyasp), a genome-scale metabolic model of an organism or community that the file does not name. It holds 4 reactions.
The model file names no subsystems; reactions are grouped by the subsystem or pathway that their identifiers have in BiGG, VMH, KEGG or MetaCyc, so a group may be only a fragment of its pathway.

reaction | equation | compartment | EC | gene rule | PMID
RXN-3588 | malonyldaidzin: C24H21O12 + H2O: H2O <=> H+: H + malonate: C3H2O4 + daidzin: C21H20O9 | CCO-CYTOSOL | - | - | -
RXN-3591 | daidzin: C21H20O9 + H2O: H2O <=> daidzein: C15H10O4 + beta-D-glucose: C6H12O6 | CCO-CYTOSOL | - | - | -
UDP-glucose:isoflavone 7-O-beta-D-glucosyltransferase | UDP-D-glucose: C15H24N2O17P2 + daidzein: C15H10O4 <=> H+: H + daidzin: C21H20O9 + UDP: C9H11N2O12P2 | CCO-CYTOSOL | - | - | -
malonyl-CoA:isoflavone-7-O-beta-D-glucoside 6"-O-malonyltransferase | daidzin: C21H20O9 + malonyl-CoA: C24H33N7O19P3S + ATP: C10H13N5O13P3 + H2O: H2O <=> 2 H+: H + malonyldaidzin: C24H21O12 + coenzyme A: C21H32N7O16P3S + AMP: C10H12N5O7P + diphosphate: HO7P2 | CCO-CYTOSOL | - | - | -